Organism: Rattus norvegicus
Category: Metabolic

Reactions
1. NADH + Dihydroxyacetone phosphate + Hydrogen Ion => NAD + Glycerol 3-phosphate; catalysed by Glycerol-3-phosphate dehydrogenase [NAD(+)], cytoplasmic (Gpd1l)
2. Octanoyl-CoA + Glycerol 3-phosphate => Coenzyme A + LPA(8:0/0:0); catalysed by Glycerol-3-phosphate acyltransferase 2, mitochondrial (Gpat2)
3. Transport: LPA(8:0/0:0) [Mitochondrial Outer Membrane] => LPA(8:0/0:0) [Endoplasmic Reticulum Membrane]
4. LPA(8:0/0:0) + Palmityl-CoA => Coenzyme A + PA(8:0/16:0); catalysed by 1-acylglycerol-3-phosphate O-acyltransferase 1
5. Water + PA(8:0/16:0) => DG(8:0/16:0/0:0) + Phosphate; catalysed by Lipin 2
6. Palmityl-CoA + DG(8:0/16:0/0:0) => Coenzyme A + TG(8:0/16:0/16:0); catalysed by Diacylglycerol O-acyltransferase (Dgat1)

Linked pathways
Glycolysis via Dihydroxyacetone phosphate

Proteins
Glycerol-3-phosphate dehydrogenase [NAD(+)] (Gpd1l, D3ZAP9); Glycerol-3-phosphate acyltransferase 2, mitochondrial (Gpat2, D3ZI76); 1-acylglycerol-3-phosphate O-acyltransferase 1; Lipin 2; Diacylglycerol O-acyltransferase 1 (Dgat1, Q9ERM3)

Metabolites
Coenzyme A; DG(8:0/16:0/0:0); Dihydroxyacetone phosphate; Glycerol 3-phosphate; Hydrogen Ion; LPA(8:0/0:0); NAD; NADH; Octanoyl-CoA; PA(8:0/16:0); Palmityl-CoA; Phosphate; TG(8:0/16:0/16:0); Water

Summary
A triglyceride (TG, triacylglycerol, TAG, or triacylglyceride) is an ester derived from glycerol and three fatty acids. Triglycerides are the main constituents of body fat in humans and other animals, as well as vegetable fat. They are also present in the blood to enable the bidirectional transference of adipose fat and blood glucose from the liver, and are a major component of human skin oils (Wikipedia). De novo biosynthesis of triglycerides is also known as the phosphatidic acid pathway, and it is mainly associated with the liver and adipose tissue. All membrane-localized enzymes are coloured dark green in the image. First, dihydroxyacetone phosphate (or glycerone phosphate) from glycolysis is used by the cytosolic enzyme glycerol-3-phosphate dehydrogenase [NAD(+)] to synthesize sn-glycerol 3-phosphate. Second, the mitochondrial outer membrane enzyme glycerol-3-phosphate acyltransferase esterifies an acyl-group to the sn-1 position of sn-glycerol 3-phosphate to form 1-acyl-sn-glycerol 3-phosphate (lysophosphatidic acid or LPA). The next three steps are localized to the endoplasmic reticulum membrane. The enzyme 1-acyl-sn-glycerol-3-phosphate acyltransferase converts LPA into phosphatidic acid (1,2-diacyl-sn-glycerol 3-phosphate) by esterifying an acyl-group to the sn-2 position of the glycerol backbone. Next, magnesium-dependent phosphatidate phosphatase catalyzes the conversion of phosphatidic acid into diacylglycerol. Last, the enzyme diacylglycerol O-acyltransferase synthesizes triacylglycerol from diacylglycerol and a fatty acyl-CoA.

Pathway: De Novo Triacylglycerol Biosynthesis TG(8:0/16:0/16:0) (SMP0104803, PW105844)